One subsystem of iCN718 strain model 509170.6, a genome-scale metabolic model of Acinetobacter baumannii strain 509170.6: 8 reactions and 7 genes.

reaction | equation | compartment | EC | gene rule | PMID
Aspartate carbamoyltransferase | L-Aspartate + Carbamoyl phosphate <=> N-Carbamoyl-L-aspartate + H+ + Phosphate | cytosol | 2.1.3.2 | ABAYE2578 | -
DHR_1 | N-Carbamoyl-L-aspartate <=> (S)-Dihydroorotate + H2O + H+ | cytosol | - | ABAYE0128 | -
Dihydoorotic acid dehydrogenase (quinone8) | (S)-Dihydroorotate + Ubiquinone-8 => Orotate C5H3N2O4 + Ubiquinol-8 | cytosol | - | ABAYE1278 | -
Orotate phosphoribosyltransferase | Orotidine 5'-phosphate + Diphosphate <=> Orotate C5H3N2O4 + 5-Phospho-alpha-D-ribose 1-diphosphate | cytosol | 2.4.2.10 | ABAYE0144 | -
Dihydroorotic acid (menaquinone-8) | (S)-Dihydroorotate + Menaquinone 8 => Menaquinol 8 + Orotate C5H3N2O4 | cytosol | - | ABAYE1278 | -
Orotidine-5'-phosphate decarboxylase | H+ + Orotidine 5'-phosphate => CO2 + UMP C9H11N2O9P | cytosol | 4.1.1.23 | ABAYE2058 | -
Nucleoside-diphosphate kinase (ATP:UDP) | ATP C10H12N5O13P3 + UDP C9H11N2O12P2 <=> ADP C10H12N5O10P2 + UTP C9H11N2O15P3 | cytosol | 2.7.4.6 | ABAYE3267 | -
CTP synthase  NH3 | ATP C10H12N5O13P3 + Ammonium + UTP C9H11N2O15P3 => ADP C10H12N5O10P2 + CTP C9H12N3O14P3 + 2 H+ + Phosphate | cytosol | 6.3.4.2 | pyrG [ABAYE1667] | -

Genes: ABAYE2578, ABAYE1278, ABAYE0144, ABAYE2058, ABAYE3267, pyrG, ABAYE0128

Subsystem: Pyrimidine metabolism (De novo)